Reactions with no subsystem in Anaeromyxobacter dehalogenans (part 3 of 7)
Subsystem of Anaeromyxobacter dehalogenans 2CP-C SEED model (ModelSEED/ProjectNotebooks), a genome-scale metabolic model of Anaeromyxobacter dehalogenans. It holds 696 reactions and 469 genes.

reaction | equation | compartment | EC | gene rule | PMID
15-methyl-trans-hexa-dec-2-enoyl-ACP:NAD+ oxidoreductase (A-specific) | NADH + H+ + 15-methyl-trans-hexa-dec-2-enoyl-ACP → NAD + 15-methyl-hexa-decanoyl-ACP | cytosol | 1.3.1.0 | peg.3468 | -
15-methyl-trans-hexa-dec-2-enoyl-ACP:NADP+ oxidoreductase (A-specific) | NADPH + H+ + 15-methyl-trans-hexa-dec-2-enoyl-ACP → NADP + 15-methyl-hexa-decanoyl-ACP | cytosol | 1.3.1.0 | peg.3132 | -
13-methyl-trans-tetra-dec-2-enoyl-ACP:NADP+ oxidoreductase (A-specific) | NADPH + H+ + 13-methyl-trans-tetra-dec-2-enoyl-ACP → NADP + 13-methyl-tetra-decanoyl-ACP | cytosol | 1.3.1.0 | peg.3132 | -
11-methyl-trans-dodec-2-enoyl-ACP:NADP+ oxidoreductase (A-specific) | NADPH + H+ + 11-methyl-trans-dodec-2-enoyl-ACP → NADP + 11-methyl-dodecanoyl-ACP | cytosol | 1.3.1.0 | peg.3132 | -
9-methyl-trans-dec-2-enoyl-ACP:NADP+ oxidoreductase (A-specific) | NADPH + H+ + 9-methyl-trans-dec-2-enoyl-ACP → NADP + 9-methyl-decanoyl-ACP | cytosol | 1.3.1.0 | peg.3132 | -
7-methyl-trans-oct-2-enoyl-ACP:NAD+ oxidoreductase (A-specific) | NADH + H+ + 7-methyl-trans-oct-2-enoyl-ACP → NAD + 7-methyl-octanoyl-ACP | cytosol | 1.3.1.0 | peg.3468 | -
5-methyl-trans-hex-2-enoyl-ACP:NAD+ oxidoreductase (A-specific) | NADH + H+ + 5-methyl-trans-hex-2-enoyl-ACP → NAD + 5-methyl-hexanoyl-ACP | cytosol | 1.3.1.0 | peg.3468 | -
4-methyl-3-oxo-pentanoyl-ACP:NADP+ oxidoreductase | NADPH + H+ + 4-methyl-3-oxo-pentanoyl-ACP ⇌ NADP + 4-methyl-3-hydroxy-pentanoyl-ACP | cytosol | 1.1.1.0 | peg.1213 or peg.2740 or peg.3151 or peg.549 | -
4-methyl-3-hydroxy-pentanoyl-ACP hydro-lyase | 4-methyl-3-hydroxy-pentanoyl-ACP ⇌ H2O + 4-methyl-trans-pent-2-enoyl-ACP | cytosol | 4.2.1.0 | peg.1081 | -
4-methyl-trans-pent-2-enoyl-ACP:NADP+ oxidoreductase (A-specific) | NADPH + H+ + 4-methyl-trans-pent-2-enoyl-ACP → NADP + 4-methyl-pentanoyl-ACP | cytosol | 1.3.1.0 | peg.3132 | -
4-methyl-pentanoyl-ACP:malonyl-[acyl-carrier-protein] C-acyltransferase (decarboxylating) | H+ + Malonyl-acyl-carrierprotein- + 4-methyl-pentanoyl-ACP → CO2 + ACP + 6-methyl-3-oxo-heptanoyl-ACP | cytosol | 2.3.1.0 | peg.2738 and peg.2742 | -
6-methyl-3-oxo-heptanoyl-ACP:NADP+ oxidoreductase | NADPH + H+ + 6-methyl-3-oxo-heptanoyl-ACP ⇌ NADP + 6-methyl-3-hydroxy-heptanoyl-ACP | cytosol | 1.1.1.0 | peg.1213 or peg.2740 or peg.3151 or peg.549 | -
6-methyl-3-hydroxy-heptanoyl-ACP hydro-lyase | 6-methyl-3-hydroxy-heptanoyl-ACP ⇌ H2O + 6-methyl-trans-hept-2-enoyl-ACP | cytosol | 4.2.1.0 | peg.1081 | -
6-methyl-trans-hept-2-enoyl-ACP:NAD+ oxidoreductase (A-specific) | NADH + H+ + 6-methyl-trans-hept-2-enoyl-ACP → NAD + 6-methyl-heptanoyl-ACP | cytosol | 1.3.1.0 | peg.3468 | -
6-methyl-heptanoyl-ACP:malonyl-[acyl-carrier-protein] C-acyltransferase (decarboxylating) | H+ + Malonyl-acyl-carrierprotein- + 6-methyl-heptanoyl-ACP → CO2 + ACP + 8-methyl-3-oxo-nonanoyl-ACP | cytosol | 2.3.1.0 | peg.2738 and peg.2742 | -
8-methyl-3-oxo-nonanoyl-ACP:NADP+ oxidoreductase | NADPH + H+ + 8-methyl-3-oxo-nonanoyl-ACP ⇌ NADP + 8-methyl-3-hydroxy-nonanoyl-ACP | cytosol | 1.1.1.0 | peg.1213 or peg.2740 or peg.3151 or peg.549 | -
8-methyl-3-hydroxy-nonanoyl-ACP hydro-lyase | 8-methyl-3-hydroxy-nonanoyl-ACP ⇌ H2O + 8-methyl-trans-non-2-enoyl-ACP | cytosol | 4.2.1.0 | peg.1081 | -
8-methyl-trans-non-2-enoyl-ACP:NAD+ oxidoreductase (A-specific) | NADH + H+ + 8-methyl-trans-non-2-enoyl-ACP → NAD + 8-methyl-nonanoyl-ACP | cytosol | 1.3.1.0 | peg.3468 | -
8-methyl-nonanoyl-ACP:malonyl-[acyl-carrier-protein] C-acyltransferase (decarboxylating) | H+ + Malonyl-acyl-carrierprotein- + 8-methyl-nonanoyl-ACP → CO2 + ACP + 10-methyl-3-oxo-undecanoyl-ACP | cytosol | 2.3.1.0 | peg.2738 and peg.2742 | -
10-methyl-3-oxo-undecanoyl-ACP:NADP+ oxidoreductase | NADPH + H+ + 10-methyl-3-oxo-undecanoyl-ACP ⇌ NADP + 10-methyl-3-hydroxy-undecanoyl-ACP | cytosol | 1.1.1.0 | peg.1213 or peg.2740 or peg.3151 or peg.549 | -
10-methyl-3-hydroxy-undecanoyl-ACP hydro-lyase | 10-methyl-3-hydroxy-undecanoyl-ACP ⇌ H2O + 10-methyl-trans-undec-2-enoyl-ACP | cytosol | 4.2.1.0 | peg.1081 | -
10-methyl-trans-undec-2-enoyl-ACP:NAD+ oxidoreductase (A-specific) | NADH + H+ + 10-methyl-trans-undec-2-enoyl-ACP → NAD + 10-methyl-undecanoyl-ACP | cytosol | 1.3.1.0 | peg.3468 | -
10-methyl-undecanoyl-ACP:malonyl-[acyl-carrier-protein] C-acyltransferase (decarboxylating) | H+ + Malonyl-acyl-carrierprotein- + 10-methyl-undecanoyl-ACP → CO2 + ACP + 12-methyl-3-oxo-tridecanoyl-ACP | cytosol | 2.3.1.0 | peg.2738 and peg.2742 | -
12-methyl-3-oxo-tridecanoyl-ACP:NADP+ oxidoreductase | NADPH + H+ + 12-methyl-3-oxo-tridecanoyl-ACP ⇌ NADP + 12-methyl-3-hydroxy-tridecanoyl-ACP | cytosol | 1.1.1.0 | peg.1213 or peg.2740 or peg.3151 or peg.549 | -
12-methyl-3-hydroxy-tridecanoyl-ACP hydro-lyase | 12-methyl-3-hydroxy-tridecanoyl-ACP ⇌ H2O + 12-methyl-trans-tridec-2-enoyl-ACP | cytosol | 4.2.1.0 | peg.1081 | -
12-methyl-trans-tridec-2-enoyl-ACP:NADP+ oxidoreductase (A-specific) | NADPH + H+ + 12-methyl-trans-tridec-2-enoyl-ACP → NADP + 12-methyl-tridecanoyl-ACP | cytosol | 1.3.1.0 | peg.3132 | -
12-methyl-tridecanoyl-ACP:malonyl-[acyl-carrier-protein] C-acyltransferase (decarboxylating) | H+ + Malonyl-acyl-carrierprotein- + 12-methyl-tridecanoyl-ACP → CO2 + ACP + 14-methyl-3-oxo-pentadecanoyl-ACP | cytosol | 2.3.1.0 | peg.2738 and peg.2742 | -
14-methyl-3-oxo-pentadecanoyl-ACP:NADP+ oxidoreductase | NADPH + H+ + 14-methyl-3-oxo-pentadecanoyl-ACP ⇌ NADP + 14-methyl-3-hydroxy-pentadecanoyl-ACP | cytosol | 1.1.1.0 | peg.1213 or peg.2740 or peg.3151 or peg.549 | -
14-methyl-3-hydroxy-pentadecanoyl-ACP hydro-lyase | 14-methyl-3-hydroxy-pentadecanoyl-ACP ⇌ H2O + 14-methyl-trans-pentadec-2-enoyl-ACP | cytosol | 4.2.1.0 | peg.1081 | -
14-methyl-trans-pentadec-2-enoyl-ACP:NADP+ oxidoreductase (A-specific) | NADPH + H+ + 14-methyl-trans-pentadec-2-enoyl-ACP → NADP + 14-methyl-pentadecanoyl-ACP | cytosol | 1.3.1.0 | peg.3132 | -
14-methyl-trans-pentadec-2-enoyl-ACP:NAD+ oxidoreductase (A-specific) | NADH + H+ + 14-methyl-trans-pentadec-2-enoyl-ACP → NAD + 14-methyl-pentadecanoyl-ACP | cytosol | 1.3.1.0 | peg.3468 | -
12-methyl-trans-tridec-2-enoyl-ACP:NAD+ oxidoreductase (A-specific) | NADH + H+ + 12-methyl-trans-tridec-2-enoyl-ACP → NAD + 12-methyl-tridecanoyl-ACP | cytosol | 1.3.1.0 | peg.3468 | -
10-methyl-trans-undec-2-enoyl-ACP:NADP+ oxidoreductase (A-specific) | NADPH + H+ + 10-methyl-trans-undec-2-enoyl-ACP → NADP + 10-methyl-undecanoyl-ACP | cytosol | 1.3.1.0 | peg.3132 | -
8-methyl-trans-non-2-enoyl-ACP:NADP+ oxidoreductase (A-specific) | NADPH + H+ + 8-methyl-trans-non-2-enoyl-ACP → NADP + 8-methyl-nonanoyl-ACP | cytosol | 1.3.1.0 | peg.3132 | -
6-methyl-trans-hept-2-enoyl-ACP:NADP+ oxidoreductase (A-specific) | NADPH + H+ + 6-methyl-trans-hept-2-enoyl-ACP → NADP + 6-methyl-heptanoyl-ACP | cytosol | 1.3.1.0 | peg.3132 | -
4-methyl-trans-pent-2-enoyl-ACP:NAD+ oxidoreductase (A-specific) | NADH + H+ + 4-methyl-trans-pent-2-enoyl-ACP → NAD + 4-methyl-pentanoyl-ACP | cytosol | 1.3.1.0 | peg.3468 | -
D-Glucose-ABC transport | H2O [cytosol] + ATP [cytosol] + D-Glucose [extracellular] → ADP [cytosol] + Phosphate [cytosol] + D-Glucose [cytosol] + H+ [cytosol] | several | 7.5.2.- | peg.4123 | -
FACOAL170(ISO) | ATP + CoA + H+ + fa11 → PPi + AMP + fa11coa | cytosol | 6.2.1.3 | peg.1161 or peg.1432 or peg.2337 or peg.2351 or peg.2777 or peg.2878 or peg.2896 or peg.3001 or peg.922 | -
Ammonia transport via diffusion | NH3 [extracellular] ⇌ NH3 [cytosol] | several | - | peg.2210 | -
Heme O synthase | H2O + Heme + Farnesyldiphosphate ⇌ PPi + hemeO | cytosol | 2.5.1.- | peg.898 | -
L-Arabinose-ABC transport | H2O [cytosol] + ATP [cytosol] + L-Arabinose [extracellular] → ADP [cytosol] + Phosphate [cytosol] + H+ [cytosol] + L-Arabinose [cytosol] | several | - | peg.4123 | -
L-Arabitol:NADP+ 1-oxidoreductase | NADP + L-Lyxitol ⇌ NADPH + H+ + L-Arabinose | cytosol | 1.1.1.21 | peg.2020 or peg.3208 | -
Dipeptide transport via ABC system (met-ala) | H2O [cytosol] + ATP [cytosol] + met-L-ala-L [extracellular] → ADP [cytosol] + Phosphate [cytosol] + H+ [cytosol] + met-L-ala-L [cytosol] | several | 3.A.1.5.- | peg.3330 | -
aminopeptidase | H2O + H+ + met-L-ala-L ⇌ L-Alanine + L-Methionine | cytosol | - | peg.1401 or peg.1739 or peg.1917 or peg.2071 or peg.2358 or peg.3089 or peg.322 or peg.4083 or peg.4221 | -
aminopeptidase | H2O + ala-L-Thr-L ⇌ L-Alanine + L-Threonine | cytosol | 3.4.11.2 | peg.1401 or peg.1739 or peg.1917 or peg.2071 or peg.2358 or peg.3089 or peg.322 or peg.4083 or peg.4221 | -
Protein synthesis (B. subtilis) | 0.4928 L-Glutamate + 0.7723 Glycine + 0.5051 L-Alanine + 0.6114 L-Lysine + 0.2801 L-Aspartate + 0.3653 L-Arginine + 0.4928 L-Glutamine + 0.4091 L-Serine + 0.2145 L-Methionine + 0.1028 L-Tryptophan + 0.3329 L-Phenylalanine + 0.2097 L-Tyrosine + 0.1073 L-Cysteine + 0.6555 L-Leucine + 0.1546 L-Histidine + 0.3041 L-Proline + 0.2801 L-Asparagine + 0.5807 L-Valine + 0.3526 L-Threonine + 0.5107 L-Isoleucine ⇌ Protein | cytosol | - | (peg.1041 and peg.1075 and peg.1103 and peg.115 and peg.116 and peg.117 and peg.12 and peg.1269 and peg.1301 and peg.1302 and peg.1310 and peg.1489 and peg.1505 and peg.1519 and peg.1580 and peg.1584 and peg.1585 and peg.1586 and peg.1680 and peg.1905 and peg.1909 and peg.1911 and peg.1913 and peg.1914 and peg.1915 and peg.1916 and peg.1920 and peg.1921 and peg.1922 and peg.1923 and peg.1924 and peg.1925 and peg.1926 and peg.1927 and peg.1928 and peg.1929 and peg.1930 and peg.1931 and peg.1932 and peg.1933 and peg.1934 and peg.1935 and peg.1936 and peg.1937 and peg.1938 and peg.1939 and peg.1942 and peg.1943 and peg.1975 and peg.1981 and peg.2382 and peg.24 and peg.2525 and peg.2589 and peg.271 and peg.2717 and peg.2719 and peg.2720 and peg.2744 and peg.3360 and peg.3361 and peg.3421 and peg.3772 and peg.3841 and peg.3955 and peg.4167 and peg.4168 and peg.4173 and peg.4174 and peg.4175 and peg.4346 and peg.687 and peg.715) or (peg.1041 and peg.1075 and peg.1103 and peg.115 and peg.116 and peg.117 and peg.12 and peg.1269 and peg.1301 and peg.1302 and peg.1310 and peg.1489 and peg.1505 and peg.1519 and peg.1580 and peg.1584 and peg.1585 and peg.1586 and peg.1680 and peg.1905 and peg.1909 and peg.1911 and peg.1913 and peg.1914 and peg.1915 and peg.1916 and peg.1920 and peg.1921 and peg.1922 and peg.1923 and peg.1924 and peg.1925 and peg.1926 and peg.1927 and peg.1928 and peg.1929 and peg.1930 and peg.1931 and peg.1932 and peg.1933 and peg.1934 and peg.1935 and peg.1936 and peg.1937 and peg.1938 and peg.1939 and peg.1942 and peg.1943 and peg.1975 and peg.1981 and peg.2382 and peg.24 and peg.2525 and peg.2589 and peg.271 and peg.2717 and peg.2719 and peg.2720 and peg.2744 and peg.3360 and peg.3361 and peg.3421 and peg.3841 and peg.3955 and peg.4167 and peg.4168 and peg.4173 and peg.4174 and peg.4175 and peg.4206 and peg.4346 and peg.687 and peg.715) or (peg.1041 and peg.1075 and peg.1103 and peg.115 and peg.116 and peg.117 and peg.12 and peg.1269 and peg.1301 and peg.1302 and peg.1310 and peg.1489 and peg.1505 and peg.1519 and peg.1580 and peg.1584 and peg.1585 and peg.1586 and peg.1680 and peg.1905 and peg.1909 and peg.1911 and peg.1913 and peg.1914 and peg.1915 and peg.1916 and peg.1920 and peg.1921 and peg.1922 and peg.1923 and peg.1924 and peg.1925 and peg.1926 and peg.1927 and peg.1928 and peg.1929 and peg.1930 and peg.1931 and peg.1932 and peg.1933 and peg.1934 and peg.1935 and peg.1936 and peg.1937 and peg.1938 and peg.1939 and peg.1942 and peg.1943 and peg.1975 and peg.1981 and peg.2382 and peg.2525 and peg.2589 and peg.271 and peg.2717 and peg.2719 and peg.2720 and peg.2744 and peg.3360 and peg.3361 and peg.3421 and peg.3772 and peg.3841 and peg.3933 and peg.3955 and peg.4167 and peg.4168 and peg.4173 and peg.4174 and peg.4175 and peg.4346 and peg.687 and peg.715) or (peg.1041 and peg.1075 and peg.1103 and peg.115 and peg.116 and peg.117 and peg.12 and peg.1269 and peg.1301 and peg.1302 and peg.1310 and peg.1489 and peg.1505 and peg.1519 and peg.1580 and peg.1584 and peg.1585 and peg.1586 and peg.1680 and peg.1905 and peg.1909 and peg.1911 and peg.1913 and peg.1914 and peg.1915 and peg.1916 and peg.1920 and peg.1921 and peg.1922 and peg.1923 and peg.1924 and peg.1925 and peg.1926 and peg.1927 and peg.1928 and peg.1929 and peg.1930 and peg.1931 and peg.1932 and peg.1933 and peg.1934 and peg.1935 and peg.1936 and peg.1937 and peg.1938 and peg.1939 and peg.1942 and peg.1943 and peg.1975 and peg.1981 and peg.2382 and peg.2525 and peg.2589 and peg.271 and peg.2717 and peg.2719 and peg.2720 and peg.2744 and peg.3360 and peg.3361 and peg.3421 and peg.3841 and peg.3933 and peg.3955 and peg.4167 and peg.4168 and peg.4173 and peg.4174 and peg.4175 and peg.4206 and peg.4346 and peg.687 and peg.715) | -
aminopeptidase | H2O + Ala-His ⇌ L-Alanine + L-Histidine | cytosol | 3.4.11.2 | peg.1401 or peg.1739 or peg.1917 or peg.2071 or peg.2358 or peg.3089 or peg.322 or peg.4083 or peg.4221 | -
aminopeptidase | H2O + Ala-Gln ⇌ L-Alanine + L-Glutamine | cytosol | 3.4.11.2 | peg.1401 or peg.1739 or peg.1917 or peg.2071 or peg.2358 or peg.3089 or peg.322 or peg.4083 or peg.4221 | -
aminopeptidase | H2O + ala-L-glu-L ⇌ L-Glutamate + L-Alanine | cytosol | - | peg.1401 or peg.1739 or peg.1917 or peg.2071 or peg.2358 or peg.3089 or peg.322 or peg.4083 or peg.4221 | -
aminopeptidase | H2O + gly-glu-L ⇌ L-Glutamate + Glycine | cytosol | - | peg.1401 or peg.1739 or peg.1917 or peg.2071 or peg.2358 or peg.3089 or peg.322 or peg.4083 or peg.4221 | -
glutathione hydralase (periplasmic) | H2O + GSH ⇌ L-Glutamate + Cys-Gly | cytosol | 2.3.2.2 | peg.3943 | -
(5-Glutamyl)-peptide:amino-acid 5-glutamyltransferase | L-Glutamate + L-3-Cyanoalanine ⇌ H2O + gamma-Glutamyl-beta-cyanoalanine | cytosol | 2.3.2.2 | peg.3943 | -
L-Tyrosine:2-oxoglutarate aminotransferase | 2-Oxoglutarate + L-Tyrosine ⇌ L-Glutamate + p-hydroxyphenylpyruvate | cytosol | 2.6.1.1 | peg.4089 | -
L-Phenylalanine:2-oxoglutarate aminotransferase | 2-Oxoglutarate + L-Phenylalanine ⇌ L-Glutamate + Phenylpyruvate | cytosol | 2.6.1.1 | peg.4089 | -
(5-Glutamyl)-peptide:amino-acid 5-glutamyltransferase | L-Glutamate + H+ + L-3-Cyanoalanine → H2O + CO2 + gamma-Glutamyl-3-aminopropiononitrile | cytosol | 2.3.2.2 | peg.3943 | -
4-Hydroxy-L-glutamate:2-oxoglutarate aminotransferase | 2-Oxoglutarate + 4-Hydroxy-L-glutamate ⇌ L-Glutamate + 4-Hydroxy-2-oxoglutarate | cytosol | 2.6.1.23 | peg.1726 | -
10-Formyltetrahydrofolate:L-glutamate ligase (ADP-forming) | ATP + L-Glutamate + 10-Formyltetrahydrofolate → ADP + Phosphate + H+ + 10-Formyl-THF-L-glutamate | cytosol | 6.3.2.12 | peg.1254 | -
membrane alanyl aminopeptidase | H2O + Cys-Gly ⇌ Glycine + L-Cysteine | cytosol | 3.4.11.2 | peg.1401 or peg.1739 or peg.1917 or peg.2071 or peg.2358 or peg.3089 or peg.322 or peg.4083 or peg.4221 | -
Gly-Phe aminopeptidase | H2O + Gly-Phe ⇌ Glycine + L-Phenylalanine | cytosol | 3.4.11.2 | peg.1401 or peg.1739 or peg.1917 or peg.2071 or peg.2358 or peg.3089 or peg.322 or peg.4083 or peg.4221 | -
aminopeptidase | H2O + gly-asp-L ⇌ Glycine + L-Aspartate | cytosol | 3.4.11.2 | peg.1401 or peg.1739 or peg.1917 or peg.2071 or peg.2358 or peg.3089 or peg.322 or peg.4083 or peg.4221 | -
Gly-Cys aminopeptidase | H2O + Gly-Cys ⇌ Glycine + L-Cysteine | cytosol | 3.4.11.2 | peg.1401 or peg.1739 or peg.1917 or peg.2071 or peg.2358 or peg.3089 or peg.322 or peg.4083 or peg.4221 | -
aminopeptidase | H2O + gly-asn-L ⇌ Glycine + L-Asparagine | cytosol | 3.4.11.2 | peg.1401 or peg.1739 or peg.1917 or peg.2071 or peg.2358 or peg.3089 or peg.322 or peg.4083 or peg.4221 | -
Gly-Try aminopeptidase | H2O + Gly-Tyr ⇌ Glycine + L-Tyrosine | cytosol | 3.4.11.2 | peg.1401 or peg.1739 or peg.1917 or peg.2071 or peg.2358 or peg.3089 or peg.322 or peg.4083 or peg.4221 | -
aldehyde dehydrogenase (aminoacetaldehyde, NAD) | H2O + NAD + Aminoacetaldehyde ⇌ NADH + Glycine + 2 H+ | cytosol | - | peg.1139 | -
Gly-Leu aminopeptidase | H2O + Gly-Leu ⇌ Glycine + L-Leucine | cytosol | 3.4.11.2 | peg.1401 or peg.1739 or peg.1917 or peg.2071 or peg.2358 or peg.3089 or peg.322 or peg.4083 or peg.4221 | -
aminopeptidase | H2O + Gly-Met ⇌ Glycine + L-Methionine | cytosol | 3.4.11.2 | peg.1401 or peg.1739 or peg.1917 or peg.2071 or peg.2358 or peg.3089 or peg.322 or peg.4083 or peg.4221 | -
aminopeptidase | H2O + L-alanylglycine ⇌ Glycine + L-Alanine | cytosol | 3.4.13.18 | peg.1401 or peg.1739 or peg.1917 or peg.2071 or peg.2358 or peg.3089 or peg.322 or peg.4083 or peg.4221 | -
aminopeptidase | H2O + Gly-Gln ⇌ Glycine + L-Glutamine | cytosol | 3.4.13.18 | peg.1401 or peg.1739 or peg.1917 or peg.2071 or peg.2358 or peg.3089 or peg.322 or peg.4083 or peg.4221 | -
Aminoacetic acid:oxygen oxidoreductase (deaminating) | H2O + O2 + Glycine → NH3 + H2O2 + Glyoxalate | cytosol | 1.4.3.3 | peg.138 | -
Carbon-dioxide:L-glutamine amido-ligase (ADP-forming, | H2O + 2 ATP + L-Glutamine + H2CO3 → 2 ADP + Phosphate + L-Glutamate + H+ + Carbamoylphosphate | cytosol | 6.3.5.5 | (peg.1615 and peg.1724) or (peg.1615 and peg.2432) or (peg.1615 and peg.3502) | -
Carbamoyl-phosphate:L-aspartate carbamoyltransferase | L-Aspartate + Carbamoylphosphate → Phosphate + 2 H+ + N-Carbamoyl-L-aspartate | cytosol | 2.1.3.2 | peg.1613 | -
(S)-Dihydroorotate amidohydrolase | H2O + S-Dihydroorotate ⇌ H+ + N-Carbamoyl-L-aspartate | cytosol | 3.5.2.3 | peg.1614 | -
rxn05144 | L-Glutamine + Glyceraldehyde3-phosphate + D-Ribulose5-phosphate → 3 H2O + Phosphate + Pyridoxal phosphate + L-Glutamate + 2 H+ | cytosol | - | GAP FILLING | -
UDP-N-acetylmuramate:L-alanine ligase (ADP-forming) | ATP + L-Alanine + UDP-MurNAc → ADP + Phosphate + H+ + UDP-N-acetylmuramoyl-L-alanine | cytosol | 6.3.2.8 | peg.3382 or peg.3760 | -
UDP-N-acetylmuramoyl-L-alanine:D-glutamate ligase(ADP-forming) | ATP + D-Glutamate + UDP-N-acetylmuramoyl-L-alanine → ADP + Phosphate + H+ + UDP-N-acetylmuramoyl-L-alanyl-D-glutamate | cytosol | 6.3.2.9 | peg.3757 | -
aminopeptidase | H2O + Ala-Leu ⇌ L-Alanine + L-Leucine | cytosol | 3.4.11.2 | peg.1401 or peg.1739 or peg.1917 or peg.2071 or peg.2358 or peg.3089 or peg.322 or peg.4083 or peg.4221 | -
aminopeptidase | H2O + ala-L-asp-L ⇌ L-Alanine + L-Aspartate | cytosol | 3.4.11.2 | peg.1401 or peg.1739 or peg.1917 or peg.2071 or peg.2358 or peg.3089 or peg.322 or peg.4083 or peg.4221 | -
L-Aspartic acid:oxygen oxidoreductase (deaminating) | H2O + O2 + L-Aspartate → NH3 + H2O2 + Oxaloacetate | cytosol | 1.4.3.2 | peg.3554 | -
L-methionine:oxidized-thioredoxin S-oxidoreductase | H2O + L-Methionine + trdox ⇌ L-Methionine S-oxide + trdrd | cytosol | 1.8.4.13 | peg.1885 | -
hydrogen peroxide reductase (thioredoxin) | H2O2 + trdrd → 2 H2O + trdox | cytosol | 1.11.1.- | peg.1022 or peg.1603 or peg.2193 or peg.2488 or peg.3496 | -
Ribonucleotide reductase: CTP | CTP + trdrd → H2O + dCTP + trdox | cytosol | 1.17.4.2 | GAP FILLING | -